One subsystem of SRR9205606.asm1 (Gibbons-Lab/2021_microbiome_course_data), a genome-scale metabolic model of an organism or community that the file does not name: 38 reactions and 32 genes.
The model file names no subsystems; reactions are grouped by the subsystem or pathway that their identifiers have in BiGG, VMH, KEGG or MetaCyc, so a group may be only a fragment of its pathway.

- L Arabinitol [extracellular space] ⇌ L Arabinitol [cytosol]. L arabinitol transport via passive diffusion, no gene assigned.
- Acetaldehyde [extracellular space] ⇌ Acetaldehyde [cytosol]. Acetaldehyde reversible transport, spontaneous (no gene).
- N-Acetyl-L-glutamate [cytosol] ⇌ N-Acetyl-L-glutamate [extracellular space]. Transport of N-Acetyl-L-Glutamate, Diffusion, no gene assigned.
- L-Alanine [extracellular space] + H+ [extracellular space] → L-Alanine [cytosol] + H+ [cytosol]. L alanine reversible transport via proton symport, encoded by k141_93_93.
- L-Alanine [extracellular space] + Sodium [extracellular space] → L-Alanine [cytosol] + Sodium [cytosol]. Alanine-Sodium symporter, encoded by k141_93_93 or k141_96_179.
- L-Asparagine [extracellular space] + Sodium [extracellular space] → L-Asparagine [cytosol] + Sodium [cytosol]. L-asparagine transport in via sodium symport, encoded by k141_96_179.
- ATP [cytosol] + 2 Calcium [cytosol] + H2O [cytosol] → ADP [cytosol] + 2 Calcium [extracellular space] + H+ [extracellular space] + Phosphate [cytosol]. CAATPS, encoded by k141_30_10 or k141_79_107.
- CO2 [extracellular space] ⇌ CO2 [cytosol]. CO2 transporter via diffusion, spontaneous (no gene).
- ATP [cytosol] + Deoxyribose [extracellular space] + H2O [cytosol] → ADP [cytosol] + Deoxyribose [cytosol] + H+ [cytosol] + Phosphate [cytosol]. Deoxyribose transport via ABC system, encoded by k141_105_100.
- H+ [extracellular space] + D-Lactate [extracellular space] → H+ [cytosol] + D-Lactate [cytosol]. D lactate transport via proton symport, encoded by k141_11_25.
- Fe2+ [extracellular space] → Fe2+ [cytosol]. Iron  II  transport, encoded by k141_105_110 or k141_108_157 or k141_53_10 or k141_93_98.
- Glycolaldehyde [extracellular space] ⇌ Glycolaldehyde [cytosol]. Glycoaldehydye reversible transport, no gene assigned.
- D-Glucose [extracellular space] + H+ [extracellular space] → D-Glucose [cytosol] + H+ [cytosol]. D-glucose transport in via proton symport, encoded by k141_135_104 or k141_96_233.
- D-Glyceraldehyde [extracellular space] ⇌ D-Glyceraldehyde [cytosol]. Glyceraldehyde facilitated diffusion, encoded by k141_53_40.
- Glycolate [extracellular space] + H+ [extracellular space] → Glycolate [cytosol] + H+ [cytosol]. Glycolate transport via proton symport, reversible, encoded by k141_11_25.
- Glycerol [cytosol] ⇌ Glycerol [extracellular space]. Glycerol transport via channel, encoded by k141_13_45 or k141_53_40.
- Glycine [extracellular space] + H+ [extracellular space] → Glycine [cytosol] + H+ [cytosol]. Glycine reversible transport via proton symport, encoded by k141_93_93.
- Glycine [extracellular space] + Sodium [extracellular space] → Glycine [cytosol] + Sodium [cytosol]. Glycine transport via sodium symport, encoded by k141_96_179.
- Guanine [extracellular space] ⇌ Guanine [cytosol]. Guanine transport, encoded by k141_127_2.
- H2O [extracellular space] ⇌ H2O [cytosol]. H2O transport via diffusion, encoded by k141_114_261 or k141_135_104 or k141_13_45 or k141_53_40 (can also be spontaneous).
- H+ [extracellular space] + Potassium [extracellular space] → H+ [cytosol] + Potassium [cytosol]. Potassium reversible transport  via proton symport, encoded by k141_42_110 or (k141_42_110 and k141_99_107).
- H+ [extracellular space] + Lactose [extracellular space] → H+ [cytosol] + Lactose [cytosol]. Lactose transport via proton symport, no gene assigned.
- H+ [extracellular space] + L-Lactate [extracellular space] → H+ [cytosol] + L-Lactate [cytosol]. L lactate reversible transport via proton symport, encoded by k141_11_25.
- H+ [extracellular space] + D-Mannose [extracellular space] → H+ [cytosol] + D-Mannose [cytosol]. D mannose transport in via proton symport, encoded by k141_135_187.
- Sodium [extracellular space] → Sodium [cytosol]. Sodium transport (uniport), encoded by k141_135_104 or k141_135_93.
- H+ [extracellular space] + Sodium [cytosol] → H+ [cytosol] + Sodium [extracellular space]. Sodium proton antiporter  HNA is 11, encoded by k141_27_81 or k141_42_18 or k141_87_165.
- Ammonium [extracellular space] ⇌ Ammonium [cytosol]. Ammonia reversible transport, encoded by k141_99_114.
- Nitric oxide [extracellular space] ⇌ Nitric oxide [cytosol]. NO transport (diffusion), no gene assigned.
- Protoheme [extracellular space] ⇌ Protoheme [cytosol]. Heme transport, no gene assigned.
- H+ [extracellular space] + Phosphate [extracellular space] → H+ [cytosol] + Phosphate [cytosol]. Phosphate reversible transport via symport, encoded by k141_13_12 or k141_42_80.
- H+ [extracellular space] + L-Proline [extracellular space] → H+ [cytosol] + L-Proline [cytosol]. L proline reversible transport via proton symport, encoded by k141_27_61.
- Sodium [extracellular space] + L-Proline [extracellular space] → Sodium [cytosol] + L-Proline [cytosol]. Na+/Proline-L symporter, encoded by k141_135_93.
- H+ [extracellular space] + Spermidine [cytosol] → H+ [cytosol] + Spermidine [extracellular space]. Spermidine transport in via proton antiport, no gene assigned.
- H+ [extracellular space] + Succinate [extracellular space] → H+ [cytosol] + Succinate [cytosol]. Succinate transport via proton symport, encoded by k141_5_9.
- Thymine [extracellular space] ⇌ Thymine [cytosol]. Thymine reversible transport via facilated diffusion, encoded by k141_127_2.
- Uracil [extracellular space] ⇌ Uracil [cytosol]. Uracil transport via facilated diffusion, encoded by k141_127_2 or k141_95_29.
- Urea [extracellular space] ⇌ Urea [cytosol]. Urea transport via facilitate diffusion, encoded by k141_135_104 or k141_135_93 or k141_53_40 or k141_57_214.
- D-Xylose [extracellular space] ⇌ D-Xylose [cytosol]. D xylose reversible transport, encoded by k141_19_143 or k141_33_75.

Subsystem: Transport, extracellular